AGORA2 Escherichia coli 99 0814: Methionine and cysteine metabolism
Organism: Escherichia coli 99 0814
30 reactions and 41 genes.

1. homoserine O-succinyltransferase, EC 2.3.1.46
   L-homoserine + Succinyl-CoA -> CoA + O-Succinyl-L-homoserine  (cytosol)
   Genes: 1005434.3.4829.peg

2. O-succinylhomoserine lyase reversible, EC 4.2.99.9
   L-cysteine + O-Succinyl-L-homoserine <-> L-cystathionine + H+ + Succinate  (cytosol)
   Genes: WP_001301705.1 or BC51_RS19525

3. cystathionine b-lyase, EC 4.4.1.8
   L-cystathionine + H2O -> L-homocysteine + Ammonium + Pyruvate  (cytosol)
   Genes: BC51_RS06845 or WP_001302355.1

4. Adenosylhomocysteinase, EC 3.3.1.1
   S-Adenosyl-L-homocysteine + H2O <-> Adenosine + L-homocysteine  (cytosol)
   Genes: WP_000891621.1

5. Cystathionine Beta-Synthase, EC 4.2.1.22
   L-homocysteine + L-serine -> L-cystathionine + H2O  (cytosol)
   Genes: 1005434.3.3175_5.peg or 1005434.3.3181_7.peg

6. Methionine Synthase, EC 2.1.1.13
   5-Methyltetrahydrofolate + L-homocysteine -> H+ + L-methionine + 5,6,7,8-Tetrahydrofolate  (cytosol)
   Genes: 1005434.3.4836.peg

7. Methionine Adenosyltransferase, EC 2.5.1.6
   ATP + H2O + L-methionine -> S-Adenosyl-L-methionine + phosphate + Diphosphate  (cytosol)
   Genes: BC51_RS07130

8. Methyltransferase, EC 2.1.1.-
   5 Methyltetrahydropteroyltri L glutamate + S-Adenosyl-L-homocysteine + H+ <-> S-Adenosyl-L-methionine + Tetrahydropteroyltri L glutamate  (cytosol)
   Genes: WP_000153906.1 or BC51_RS02920

9. S-adenosyl-L-methionine:(S)-coclaurine-N-methyltransferase
   S-Adenosyl-L-methionine + (S)-Coclaurine <-> S-Adenosyl-L-homocysteine + H+ + (S)-N-Methylcoclaurine  (cytosol)
   Genes: WP_001286577.1 or BC51_RS14410

10. S-adenosylhomocysteine nucleosidase reversible, EC 3.2.2.9
   S-Adenosyl-L-homocysteine + H2O <-> Adenine + S-Ribosyl-L-homocysteine  (cytosol)
   Genes: BC51_RS22395 and BC51_RS22395

11. S-ribosylhomocysteine cleavage enzyme, EC 4.4.1.21
   S-Ribosyl-L-homocysteine -> 4,5-dihydroxy-2,3-pentanedione + L-homocysteine  (cytosol)
   Genes: WP_001130215.1 or BC51_RS08405

12. 5 methyltetrahydropteroyltriglutamate homocysteine S methyltransferase, EC 2.1.1.14
   5 Methyltetrahydropteroyltri L glutamate + L-homocysteine -> L-methionine + Tetrahydropteroyltri L glutamate  (cytosol)
   Genes: 1005434.3.4624_18.peg

13. methionine g lyase, EC 4.4.1.11
   H2O + L-methionine -> 2-Oxobutanoate + Methanethiol + Ammonium  (cytosol)
   Genes: BC51_RS12405

14. O-succinylhomoserine lyase (elimination), reversible, EC 4.2.99.9
   H2O + O-Succinyl-L-homoserine <-> 2-Oxobutanoate + H+ + Ammonium + Succinate  (cytosol)
   Genes: WP_001301705.1 or BC51_RS19525

15. L-methionine methanethiol-lyase
   L-methionine <-> 2-Aminobut-2-enoate + Methanethiol  (cytosol)
   Genes: BC51_RS12405

16. L-methionine-S-oxide reductase, reversible, EC 1.8.4.13, 1.8.4.14
   L-Methionine Sulfoxide + Reduced thioredoxin <-> H2O + L-methionine + Oxidized thioredoxin  (cytosol)
   Genes: BC51_RS00895

17. cysteine synthase (Thiosulfate), EC 2.5.1.47
   O-Acetyl-L-serine + Reduced thioredoxin + thiosulfate(2-) <-> Acetate + L-cysteine + H+ + Sulfite + Oxidized thioredoxin  (cytosol)
   Genes: BC51_RS09615

18. Cysteine Desulfhydrase, EC 4.4.1.1
   L-cysteine + H2O -> Hydrogen sulfide + Ammonium + Pyruvate  (cytosol)
   Genes: BC51_RS06845 or WP_001302355.1

19. cysteine synthase, EC 2.5.1.47
   O-Acetyl-L-serine + Hydrogen sulfide -> Acetate + L-cysteine + H+  (cytosol)
   Genes: 1005434.3.3175_5.peg or 1005434.3.3181_7.peg

20. Cysteine Transaminase, EC 2.6.1.1, 2.6.1.3
   2-Oxoglutarate + L-cysteine <-> L-glutamate + 3-mercaptopyruvate  (cytosol)
   Genes: WP_000612040.1

21. 2-keto-4-methylthiobutyrate transamination, EC 2.6.1.5, 2.6.1.57
   2-keto-4-methylthiobutyrate + L-glutamate -> 2-Oxoglutarate + L-methionine  (cytosol)
   Genes: BC51_RS19990

22. 3-Mercaptopyruvate:Cyanide Sulfurtransferase, EC 2.8.1.2
   3-mercaptopyruvate + Sulfite -> Pyruvate + thiosulfate(2-)  (cytosol)
   Genes: BC51_RS18795 or WP_000951221.1

23. 3-sulfolactate bisulfite-lyase
   3-Sulfolactate <-> H+ + Pyruvate + Sulfite  (cytosol)
   Genes: BC51_RS13810 or WP_001237796.1

24. 3-Mercaptolactate:NAD+ Oxidoreductase, EC 1.1.1.27
   3-Mercaptolactate + NAD+ <-> H+ + 3-mercaptopyruvate + NADH  (cytosol)
   Genes: BC51_RS04235

25. 3-Mercaptopyruvate Sulfurtransferase, EC 2.8.1.2
   hydrogen cyanide + 3-mercaptopyruvate -> H+ + Pyruvate + thiocyanate  (cytosol)
   Genes: BC51_RS18795 or WP_000951221.1

26. O-Acetyl-L-homoserine succinate-lyase (adding cysteine), EC 2.5.1.48
   O-Acetyl-L-homoserine + L-cysteine -> Acetate + L-cystathionine + H+  (cytosol)
   Genes: 1005434.3.996.peg

27. S-adenosyl-L-methionine:S-adenosyl-L-methionine 3-amino-3-carboxypropyltransferase
   3 S-Adenosyl-L-methionine <-> 3 5-Methylthioadenosine + 4 H+ + Nicotianamine  (cytosol)
   Genes: BC51_RS09615

28. RE3009C
   Phosphoadenosine phosphosulfate + Reduced thioredoxin -> 2 H+ + adenosine 3,5-bismonophosphate(4-) + Sulfite + Oxidized thioredoxin  (cytosol)
   Genes: (BC51_RS08055 and unknown gene) or (WP_000213028.1 or WP_000526515.1 or WP_000534648.1)

29. Serine acetyltransferase (EC 2.3.1.30)
   Acetyl-CoA + L-serine -> O-Acetyl-L-serine + CoA  (cytosol)
   Genes: 1005434.3.2572_1.peg or 1005434.3.4341_1.peg or 1005434.3.634_4.peg

30. L-Serine Ammonia-Lyase Ec:4.3.1.17
   L-serine -> Ammonium + Pyruvate  (cytosol)
   Genes: (WP_000624305.1 or WP_000622103.1) or ((BC51_RS12990 or BC51_RS07865 or BC51_RS06345) and (BC51_RS06345 or BC51_RS12990 or BC51_RS07865))

Genes: WP_000153906.1, BC51_RS02920, WP_000891621.1, BC51_RS22395, WP_001286577.1, BC51_RS14410, BC51_RS09615, BC51_RS06845, WP_001302355.1, 1005434.3.3175_5.peg, 1005434.3.3181_7.peg, WP_000612040.1, BC51_RS18795, WP_000951221.1, 1005434.3.4829.peg, BC51_RS04235, BC51_RS07130, 1005434.3.996.peg, BC51_RS12405, 1005434.3.4836.peg, BC51_RS00895, 1005434.3.4624_18.peg, BC51_RS08055, WP_000213028.1, WP_000526515.1, WP_000534648.1, WP_001130215.1, BC51_RS08405, 1005434.3.2572_1.peg, 1005434.3.4341_1.peg, 1005434.3.634_4.peg, WP_001301705.1, BC51_RS19525, BC51_RS13810, WP_001237796.1, BC51_RS19990, WP_000624305.1, WP_000622103.1, BC51_RS12990, BC51_RS07865, BC51_RS06345